One subsystem of blankName (saracardoso/Metabolic_Models), a genome-scale metabolic model of Homo sapiens: 4034 reactions and 586 genes (part 12 of 23).

1792. MAR08266
   fucacgalfucgalacglcgalgluside heparan sulfate [cytosol] => fucacgalfucgalacglcgalgluside heparan sulfate [extracellular]
   MetaNetX MNXR99685 Closed in the default model.

1793. MAR08270
   fucgalfucgalacglcgalgluside heparan sulfate [cytosol] => fucgalfucgalacglcgalgluside heparan sulfate [extracellular]
   MetaNetX MNXR99700 Closed in the default model.

1794. MAR08273
   glycolipid [cytosol] => glycolipid [extracellular]
   MetaNetX MNXR99678 Closed in the default model.

1795. MAR08283
   galfuc12gal14acglcgalgluside heparan sulfate [cytosol] => galfuc12gal14acglcgalgluside heparan sulfate [extracellular]
   MetaNetX MNXR99968 Closed in the default model.

1796. MAR08290
   type III A glycolipid [cytosol] <=> type III A glycolipid [extracellular]
   MetaNetX MNXR95237

1797. MAR08297
   type IIIAb [cytosol] <=> type IIIAb [extracellular]
   MetaNetX MNXR95239

1798. MAR08300
   galfucgalacglcgal14acglcgalgluside heparan sulfate [cytosol] => galfucgalacglcgal14acglcgalgluside heparan sulfate [extracellular]
   MetaNetX MNXR99970 Closed in the default model.

1799. MAR08304
   galgalfucfucgalacglcgalacglcgal14acglcgalgluside heparan sulfate [cytosol] <=> galgalfucfucgalacglcgalacglcgal14acglcgalgluside heparan sulfate [extracellular]
   MetaNetX MNXR99972

1800. MAR08311
   fucfucfucgalacglc13galacglcgal14acglcgalgluside heparan sulfate [cytosol] <=> fucfucfucgalacglc13galacglcgal14acglcgalgluside heparan sulfate [extracellular]
   MetaNetX MNXR99694

1801. MAR08313
   fucfuc132galacglcgal14acglcgalgluside heparan sulfate [cytosol] => fucfuc132galacglcgal14acglcgalgluside heparan sulfate [extracellular]
   MetaNetX MNXR99692 Closed in the default model.

1802. MAR08315
   fucfucfucgalacglcgal14acglcgalgluside heparan sulfate [cytosol] => fucfucfucgalacglcgal14acglcgalgluside heparan sulfate [extracellular]
   MetaNetX MNXR99696 Closed in the default model.

1803. MAR08321
   IV3Neu5Ac,III4Fuc-Lc4Cer [cytosol] => IV3Neu5Ac,III4Fuc-Lc4Cer [extracellular]
   MetaNetX MNXR99686 Closed in the default model.

1804. MAR08324
   lacto-N-fucopentaosyl-III-ceramide [cytosol] => lacto-N-fucopentaosyl-III-ceramide [extracellular]
   MetaNetX MNXR99698 Closed in the default model.

1805. MAR08329
   3,8-LD1 [cytosol] => 3,8-LD1 [extracellular]
   MetaNetX MNXR95284 Closed in the default model.

1806. MAR08336
   III3Fuc-nLc6Cer [cytosol] => III3Fuc-nLc6Cer [extracellular]
   MetaNetX MNXR99676 Closed in the default model.

1807. MAR08339
   VI3NeuAc-nLc6Cer [cytosol] => VI3NeuAc-nLc6Cer [extracellular]
   MetaNetX MNXR95293 Closed in the default model.

1808. MAR08340
   L-arabinose [cytosol] <=> L-arabinose [extracellular]

1809. MAR08343
   L-arabitol [cytosol] => L-arabitol [extracellular]
   MetaNetX MNXR95190

1810. MAR08374
   chitin-component [cytosol] => chitin-component [extracellular] Closed in the default model.

1811. MAR08408
   H2O2 [cytosol] <=> H2O2 [extracellular]
   MetaNetX MNXR98640

1812. MAR08420
   2,6-dimethylheptanoyl-carnitine [cytosol] <=> 2,6-dimethylheptanoyl-carnitine [extracellular]
   MetaNetX MNXR96433

1813. MAR08520
   1-alkyl-2-lysoglycerol-3-phosphocholine [cytosol] => 1-alkyl-2-lysoglycerol-3-phosphocholine [extracellular]
   MetaNetX MNXR95650 Closed in the default model.

1814. MAR08536
   tyramine-O-sulfate [cytosol] => tyramine-O-sulfate [extracellular]
   MetaNetX MNXR104983 Closed in the default model.

1815. MAR08567
   maltodecaose [cytosol] => maltodecaose [extracellular] Closed in the default model.

1816. MAR08586
   maltose [cytosol] <=> maltose [extracellular]
   Genes: SLC2A3
   MetaNetX MNXR101364

1817. MAR08593
   androsterone [cytosol] <=> androsterone [extracellular]
   MetaNetX MNXR95838

1818. MAR08595
   limonene [cytosol] <=> limonene [extracellular]
   MetaNetX MNXR101070

1819. MAR08597
   (-)-trans-carveol [cytosol] <=> (-)-trans-carveol [extracellular]
   MetaNetX MNXR96457

1820. MAR08599
   perillyl alcohol [cytosol] => perillyl alcohol [extracellular]
   MetaNetX MNXR102496 Closed in the default model.

1821. MAR08600
   (+)-alpha-pinene [cytosol] => (+)-alpha-pinene [extracellular]
   MetaNetX MNXR95896 Closed in the default model.

1822. MAR08602
   alpha-pinene-oxide [cytosol] => alpha-pinene-oxide [extracellular]
   MetaNetX MNXR95884 Closed in the default model.

1823. MAR08612
   aquacob(III)alamin [extracellular] => aquacob(III)alamin [cytosol]
   MetaNetX MNXR95905

1824. MAR08636
   cytosine [cytosol] <=> cytosine [extracellular]
   Genes: SLC29A2
   MetaNetX MNXR96930

1825. MAR08678
   cortisol [cytosol] <=> cortisol [extracellular]
   MetaNetX MNXR96917

1826. MAR08679
   corticosterone [cytosol] <=> corticosterone [extracellular]
   MetaNetX MNXR96918

1827. MAR08686
   3-mercaptolactate-cysteine-disulfide [cytosol] => 3-mercaptolactate-cysteine-disulfide [extracellular]
   MetaNetX MNXR101467 Closed in the default model.

1828. MAR08696
   beta-carotene [cytosol] <=> beta-carotene [extracellular]
   MetaNetX MNXR96452

1829. MAR08723
   dopamine-3-O-sulfate [cytosol] => dopamine-3-O-sulfate [extracellular]

1830. MAR08732
   3 Na+ [extracellular] + selenate [extracellular] => 3 Na+ [cytosol] + selenate [cytosol]
   Genes: SLC13A1
   MetaNetX MNXR104326 Closed in the default model.

1831. MAR08760
   D-tagatose [extracellular] => D-tagatose [cytosol] Closed in the default model.

1832. MAR08797
   phenylacetylglutamine [cytosol] <=> phenylacetylglutamine [extracellular]
   MetaNetX MNXR102621

1833. MAR08846
   dehydroascorbic acid [cytosol] <=> dehydroascorbic acid [extracellular]
   Genes: SLC2A3 or SLC2A1 or SLC2A4
   MetaNetX MNXR97377

1834. MAR08849
   3,5,3-triiodothyronine-4-sulfate [cytosol] => 3,5,3-triiodothyronine-4-sulfate [extracellular]
   MetaNetX MNXR104936 Closed in the default model.

1835. MAR08850
   ATP [cytosol] + H2O [cytosol] + testosterone glucuronide [cytosol] => ADP [cytosol] + H+ [cytosol] + Pi [cytosol] + testosterone glucuronide [extracellular]
   Genes: ABCC1
   MetaNetX MNXR104955 Closed in the default model.

1836. MAR08852
   testosterone [cytosol] <=> testosterone [extracellular]
   MetaNetX MNXR104959

1837. MAR08853
   3 Na+ [extracellular] + thiosulfate [extracellular] => 3 Na+ [cytosol] + thiosulfate [cytosol]
   Genes: SLC13A1
   MetaNetX MNXR104967 Closed in the default model.

1838. MAR08854
   thromboxane A2 [cytosol] <=> thromboxane A2 [extracellular]
   MetaNetX MNXR104980

1839. MAR08861
   H2O [cytosol] + urea [cytosol] => H2O [extracellular] + urea [extracellular]
   Genes: SLC14A2 or SLC14A1
   MetaNetX MNXR105156 Closed in the default model.

1840. MAR08863
   12-hydroxydodecanoic acid [cytosol] => 12-hydroxydodecanoic acid [extracellular]
   MetaNetX MNXR105219 Closed in the default model.

1841. MAR08864
   14-hydroxytetradecanoic acid [cytosol] => 14-hydroxytetradecanoic acid [extracellular]
   MetaNetX MNXR105222 Closed in the default model.

1842. MAR08865
   16-hydroxyhexadecanoic acid [cytosol] => 16-hydroxyhexadecanoic acid [extracellular]
   MetaNetX MNXR105220 Closed in the default model.

1843. MAR08866
   19-hydroxytestosterone [cytosol] => 19-hydroxytestosterone [extracellular]
   MetaNetX MNXR105221 Closed in the default model.

1844. MAR08869
   aflatoxin B1-exo-8,9-epoxide [cytosol] <=> aflatoxin B1-exo-8,9-epoxide [extracellular]
   MetaNetX MNXR97869

1845. MAR08870
   estradiol-17beta [cytosol] <=> estradiol-17beta [extracellular]
   MetaNetX MNXR97956

1846. MAR08873
   IV3NeuAc,III3Fuc-nLc4Cer [cytosol] => IV3NeuAc,III3Fuc-nLc4Cer [extracellular]
   MetaNetX MNXR99684 Closed in the default model.

1847. MAR08878
   globoside [cytosol] <=> globoside [extracellular]
   MetaNetX MNXR100060

1848. MAR08881
   GD1beta [cytosol] <=> GD1beta [extracellular]
   MetaNetX MNXR100081

1849. MAR08883
   GD1c [cytosol] <=> GD1c [extracellular]
   MetaNetX MNXR100084

1850. MAR08889
   betaine [extracellular] + 2 Na+ [extracellular] => betaine [cytosol] + 2 Na+ [cytosol]
   Genes: SLC6A12 Closed in the default model.

1851. MAR08892, EC 3.6.3.10
   ATP [cytosol] + H2O [cytosol] + K+ [extracellular] => ADP [cytosol] + H+ [cytosol] + K+ [cytosol] + Pi [cytosol]
   Genes: (ATP4A and ATP4B) or (ATP12A and ATP4B)
   MetaNetX MNXR100657 Closed in the default model.

1852. MAR08893
   glycerate [cytosol] => glycerate [extracellular]

1853. MAR08896
   GP1calpha [cytosol] <=> GP1calpha [extracellular]
   MetaNetX MNXR100394

1854. MAR08898
   GP1c [cytosol] => GP1c [extracellular]
   MetaNetX MNXR100396 Closed in the default model.

1855. MAR08899
   GQ1balpha [cytosol] <=> GQ1balpha [extracellular]
   MetaNetX MNXR100424

1856. MAR08901
   GQ1b [cytosol] <=> GQ1b [extracellular]
   MetaNetX MNXR100426

1857. MAR08903
   GT1a [cytosol] => GT1a [extracellular]
   MetaNetX MNXR100439 Closed in the default model.

1858. MAR08905
   4-hydroxy-17beta-estradiol [cytosol] => 4-hydroxy-17beta-estradiol [extracellular]
   MetaNetX MNXR100610 Closed in the default model.

1859. MAR08907
   4-hydroxyphenylacetate [cytosol] <=> 4-hydroxyphenylacetate [extracellular]
   Rhea 33178, 33175; MetaNetX MNXR95054

1860. MAR08913
   lactose [Golgi apparatus] => lactose [cytosol]
   MetaNetX MNXR101027 Closed in the default model.

1861. MAR08763
   lactose [cytosol] => lactose [lysosome]
   MetaNetX MNXR101027 Closed in the default model.

1862. MAR08925
   Na+ [extracellular] + NH3 [cytosol] => Na+ [cytosol] + NH3 [extracellular]
   Genes: SLC9A3 or SLC9A1 or SLC9A2
   MetaNetX MNXR101916 Closed in the default model.

1863. MAR08927
   (1R,2S)-naphthalene 1,2-oxide [cytosol] <=> (1R,2S)-naphthalene 1,2-oxide [extracellular]
   MetaNetX MNXR102194

1864. MAR08931
   progesterone [cytosol] <=> progesterone [extracellular]
   MetaNetX MNXR103168

1865. MAR09173
   XTP [cytosol] <=> XTP [extracellular]

1866. MAR09175
   itaconate [cytosol] => itaconate [extracellular] Closed in the default model.

1867. MAR09176
   estriol [cytosol] => estriol [extracellular] Closed in the default model.

1868. MAR09182
   D-arginine [cytosol] <=> D-arginine [extracellular]

1869. MAR09183
   ADP-glucose [cytosol] => ADP-glucose [extracellular] Closed in the default model.

1870. MAR09184
   ADP-mannose [cytosol] => ADP-mannose [extracellular] Closed in the default model.

1871. MAR09185
   D-ribulose [cytosol] => D-ribulose [extracellular] Closed in the default model.

1872. MAR09187
   glucose-1,6-bisphosphate [cytosol] <=> glucose-1,6-bisphosphate [extracellular]

1873. MAR09188
   hyodeoxycholate [cytosol] => hyodeoxycholate [extracellular] Closed in the default model.

1874. MAR09189
   glycodeoxycholate [cytosol] => glycodeoxycholate [extracellular] Closed in the default model.

1875. MAR09192
   adrenaline [cytosol] => adrenaline [extracellular]
   Genes: SLC22A2 or SLC29A4 or SLC22A1 Closed in the default model.

1876. MAR09193
   agmatine [cytosol] <=> agmatine [extracellular]
   Genes: SLC22A2

1877. MAR09608
   lipoic acid [extracellular] + 2 Na+ [extracellular] => lipoic acid [cytosol] + 2 Na+ [cytosol]
   Genes: SLC5A6

1878. MAR09610
   Na+ [extracellular] + succinate [extracellular] => Na+ [cytosol] + succinate [cytosol]
   Genes: SLC13A2 Closed in the default model.

1879. MAR09636
   L-iduronic acid [cytosol] => L-iduronic acid [extracellular]

1880. MAR09638
   4-aminobutanal [cytosol] => 4-aminobutanal [extracellular] Closed in the default model.

1881. MAR09639
   alloxan [cytosol] <=> alloxan [extracellular]

1882. MAR09641
   sphingosine [cytosol] <=> sphingosine [extracellular]

1883. MAR09642
   ADP-ribose-2-phosphate [cytosol] => ADP-ribose-2-phosphate [extracellular] Closed in the default model.

1884. MAR09643
   G00040 [cytosol] <=> G00040 [extracellular]

1885. MAR09644
   G00079 [cytosol] <=> G00079 [extracellular]

1886. MAR09645
   G00082 [cytosol] => G00082 [extracellular] Closed in the default model.

1887. MAR09647
   V3(NeuAc)2-Gb5Cer [cytosol] => V3(NeuAc)2-Gb5Cer [extracellular] Closed in the default model.

1888. MAR09651
   G00086 [cytosol] <=> G00086 [extracellular]

1889. MAR09652
   homovanillate [cytosol] => homovanillate [extracellular] Closed in the default model.

1890. MAR09656
   4-hydroxyretinoic acid [cytosol] => 4-hydroxyretinoic acid [extracellular] Closed in the default model.

1891. MAR09657
   3-deoxy-D-glycero-D-galacto-2-nonulosonic acid [cytosol] <=> 3-deoxy-D-glycero-D-galacto-2-nonulosonic acid [extracellular]

1892. MAR09659
   eumelanin [cytosol] => eumelanin [extracellular] Closed in the default model.

1893. MAR09720
   dolichol [cytosol] => dolichol [extracellular] Closed in the default model.

1894. MAR09728
   glycogen [cytosol] <=> glycogen [extracellular]

1895. MAR04312
   D-glucitol [cytosol] <=> D-glucitol [extracellular]
   Genes: ARCN1 or COPE or COPA or COPB1 or COPG2 or COPG1 or COPB2

1896. MAR08430
   creatine-phosphate [mitochondria] => creatine-phosphate [cytosol]
   MetaNetX MNXR102417 Closed in the default model.

1897. Transport of Creatine Phosphate, Extracellular (Assumed Diffusion)
   creatine-phosphate [cytosol] <=> creatine-phosphate [extracellular]

1898. MAR08070
   (S)-3-sulfolactate [mitochondria] => (S)-3-sulfolactate [cytosol]

1899. MAR08071
   (S)-3-sulfolactate [cytosol] => (S)-3-sulfolactate [extracellular]
   MetaNetX MNXR104441 Closed in the default model.

1900. MAR09015
   SAM [cytosol] => SAM [mitochondria]
   Genes: SLC25A26
   Evidence: PMID 14674884

1901. MAR09019
   CDP [cytosol] => CDP [mitochondria] Closed in the default model.

1902. MAR00166
   pentanoyl-CoA [cytosol] <=> pentanoyl-CoA [mitochondria]

1903. MAR00172
   heptanoyl-CoA [cytosol] => heptanoyl-CoA [mitochondria] Closed in the default model.

1904. MAR00175
   octanoyl-CoA [cytosol] => octanoyl-CoA [mitochondria] Closed in the default model.

1905. MAR00178
   nonanoyl-CoA [cytosol] => nonanoyl-CoA [mitochondria] Closed in the default model.

1906. MAR00182
   decanoyl-CoA [cytosol] <=> decanoyl-CoA [mitochondria]

1907. MAR00185
   undecanoyl-CoA [cytosol] => undecanoyl-CoA [mitochondria] Closed in the default model.

1908. MAR00578
   acyl-CoA pool [cytosol] => acyl-CoA pool [mitochondria]
   Evidence: PMID 1550861

1909. MAR00587
   CL pool [cytosol] <=> CL pool [mitochondria]

1910. MAR00962
   5(S)-HPETE [cytosol] <=> 5(S)-HPETE [mitochondria]

1911. MAR01145
   5-oxo-6-trans-LTB4 [cytosol] <=> 5-oxo-6-trans-LTB4 [mitochondria]

1912. MAR01173
   3-oxo-10(R)-hydroxy-octadeca-(6E,8E,12Z)-trienoate [cytosol] <=> 3-oxo-10(R)-hydroxy-octadeca-(6E,8E,12Z)-trienoate [mitochondria]

1913. MAR01187
   5-oxo-(6E)-12-epi-LTB4 [cytosol] <=> 5-oxo-(6E)-12-epi-LTB4 [mitochondria]

1914. MAR01215
   3-oxo-10(S)-hydroxy-octadeca-(6E,8E,12Z)-trienoate [cytosol] <=> 3-oxo-10(S)-hydroxy-octadeca-(6E,8E,12Z)-trienoate [mitochondria]

1915. MAR01243
   20-COOH-10,11-dihydro-LTB4 [cytosol] <=> 20-COOH-10,11-dihydro-LTB4 [mitochondria]

1916. MAR01267
   10,11-dihydro-LTB4-CoA [cytosol] => 10,11-dihydro-LTB4-CoA [mitochondria] Closed in the default model.

1917. MAR01284
   10,11-dihydro-12-epi-LTB4 [cytosol] <=> 10,11-dihydro-12-epi-LTB4 [mitochondria]

1918. MAR01572
   HMG-CoA [cytosol] => HMG-CoA [mitochondria]
   MetaNetX MNXR100661 Closed in the default model.

1919. MAR01602
   5beta-cholestan-3alpha,7alpha,12alpha-triol [cytosol] => 5beta-cholestan-3alpha,7alpha,12alpha-triol [mitochondria]
   Evidence: PMID 12543708
   MetaNetX MNXR105242, MNXR125293 Closed in the default model.

1920. MAR01925
   cholesterol-STAR [cytosol] => cholesterol-STAR [mitochondria] Closed in the default model.

1921. MAR01930
   isocaproic-aldehyde [mitochondria] => isocaproic-aldehyde [cytosol]
   MetaNetX MNXR125315

1922. MAR08100
   isocaproic-aldehyde [cytosol] <=> isocaproic-aldehyde [extracellular]
   MetaNetX MNXR95036

1923. MAR01936
   pregnenolone [cytosol] <=> pregnenolone [mitochondria]
   MetaNetX MNXR103167

1924. MAR01994
   11-deoxycortisol [cytosol] => 11-deoxycortisol [mitochondria]
   Evidence: PMID 15583024
   MetaNetX MNXR125313 Closed in the default model.

1925. MAR01997
   cortisol [cytosol] <=> cortisol [mitochondria]
   MetaNetX MNXR125314

1926. MAR02008
   11-deoxycorticosterone [cytosol] => 11-deoxycorticosterone [mitochondria]
   Evidence: PMID 15583024
   MetaNetX MNXR125312

1927. MAR02012
   aldosterone [mitochondria] => aldosterone [cytosol]

1928. MAR02013
   aldosterone [cytosol] <=> aldosterone [extracellular]

1929. MAR02065
   estrone-2,3-quinone [cytosol] => estrone-2,3-quinone [mitochondria] Closed in the default model.

1930. MAR02080
   estrone-3,4-quinone [cytosol] => estrone-3,4-quinone [mitochondria] Closed in the default model.

1931. MAR02094
   17beta-estradiol-3,4-quinone [cytosol] + H+ [inner mitochondria] => 17beta-estradiol-3,4-quinone [mitochondria] + H+ [mitochondria] Closed in the default model.

1932. MAR02105
   17beta-estradiol-2,3-quinone [cytosol] => 17beta-estradiol-2,3-quinone [mitochondria] Closed in the default model.

1933. MAR03762
   2-methyl-3-oxopropanoate [cytosol] => 2-methyl-3-oxopropanoate [mitochondria] Closed in the default model.

1934. MAR03789
   methylmalonate [cytosol] <=> methylmalonate [mitochondria]

1935. MAR03818
   L-glutamate 5-semialdehyde [cytosol] => L-glutamate 5-semialdehyde [mitochondria] Closed in the default model.

1936. MAR03946
   H2O2 [cytosol] => H2O2 [mitochondria]
   MetaNetX MNXR98640 Closed in the default model.

1937. MAR03954
   aminoacetone [mitochondria] => aminoacetone [cytosol]
   MetaNetX MNXR95150

1938. Assumed Passive Diffusion into Extracellular Space
   aminoacetone [extracellular] <=> aminoacetone [cytosol]

1939. MAR04205
   thiamin-PP [cytosol] + H+ [inner mitochondria] => H+ [mitochondria] + thiamin-PP [mitochondria] Closed in the default model.

1940. MAR04266
   nicotinamide D-ribonucleotide [cytosol] => nicotinamide D-ribonucleotide [mitochondria] Closed in the default model.

1941. MAR04684
   phenylacetaldehyde [cytosol] + H+ [inner mitochondria] => H+ [mitochondria] + phenylacetaldehyde [mitochondria] Closed in the default model.

1942. MAR04720
   pantetheine [cytosol] <=> pantetheine [mitochondria]
   MetaNetX MNXR105410

1943. MAR04729
   N-pantothenoylcysteine [cytosol] => N-pantothenoylcysteine [mitochondria]
   MetaNetX MNXR105422 Closed in the default model.

1944. MAR04738
   2-aminoadipate 6-semialdehyde [cytosol] + L-2-aminoadipate [mitochondria] => 2-aminoadipate 6-semialdehyde [mitochondria] + L-2-aminoadipate [cytosol]
   MetaNetX MNXR106331 Closed in the default model.

1945. MAR04754
   protoporphyrinogen IX [cytosol] => protoporphyrinogen IX [mitochondria]
   Genes: ABCB6
   MetaNetX MNXR103127 Closed in the default model.

1946. MAR04756
   protoporphyrin [cytosol] <=> protoporphyrin [mitochondria]
   Genes: ABCB6

1947. MAR04760
   heme [cytosol] => heme [mitochondria]
   Genes: ABCB6
   Evidence: PMID 17785948
   MetaNetX MNXR102625 Closed in the default model.

1948. MAR04843
   GDP [cytosol] + GTP [mitochondria] => GDP [mitochondria] + GTP [cytosol]
   Genes: ALDH3A1 or ALDH3B2 or ALDH1A3
   Evidence: PMID 11078702
   MetaNetX MNXR105390 Closed in the default model.

1949. MAR04850
   dUMP [mitochondria] => dUMP [cytosol]
   Evidence: PMID 12657464, 14519855, 16194150
   MetaNetX MNXR97813

1950. MAR07859
   dUMP [cytosol] <=> dUMP [nucleus]
   MetaNetX MNXR97813

1951. MAR04870
   malonate [cytosol] + Pi [mitochondria] => malonate [mitochondria] + Pi [cytosol]
   Genes: SLC25A10
   Evidence: PMID 14598172, 10585886, 4424886, 4441366, 5099217, 8329439
   MetaNetX MNXR105397 Closed in the default model.

1952. MAR04871
   malonate [cytosol] + sulfate [mitochondria] => malonate [mitochondria] + sulfate [cytosol]
   Genes: SLC25A10
   Evidence: PMID 14598172, 10585886, 4424886, 4441366, 5099217, 8329439
   MetaNetX MNXR105398 Closed in the default model.

1953. MAR04872
   malonate [cytosol] + sulfite [mitochondria] => malonate [mitochondria] + sulfite [cytosol]
   Genes: SLC25A10
   Evidence: PMID 14598172, 10585886, 4424886, 4441366, 5099217, 8329439
   MetaNetX MNXR105399 Closed in the default model.

1954. MAR04874
   NH3 [cytosol] => NH3 [mitochondria]
   Evidence: PMID 3888072
   MetaNetX MNXR101950 Closed in the default model.

1955. MAR04888
   H2O [cytosol] => H2O [mitochondria]
   Genes: AQP8
   Evidence: PMID 3888072, 4684694
   Rhea 29670, 29667; MetaNetX MNXR98641 Closed in the default model.

1956. MAR04898
   O2 [cytosol] <=> O2 [mitochondria]
   MetaNetX MNXR102090

1957. MAR04905
   ATP [cytosol] + Pi [mitochondria] => ATP [mitochondria] + Pi [cytosol]
   Evidence: PMID 8132483
   MetaNetX MNXR105401 Closed in the default model.

1958. MAR04914
   CoA [cytosol] <=> CoA [mitochondria]
   Genes: SLC25A16 or SLC25A42
   Evidence: PMID 14598172, 19429682
   MetaNetX MNXR96815

1959. MAR04922
   CO2 [cytosol] => CO2 [mitochondria]
   Evidence: PMID 3888072, 911815
   MetaNetX MNXR96810 Closed in the default model.

1960. MAR04951
   urea [cytosol] <=> urea [mitochondria]
   Genes: AQP9
   Evidence: PMID 10505683, 10747366, 11546670, 12571750, 12856182, 8514890, 9124577
   Rhea 32802, 32799; MetaNetX MNXR105156

1961. MAR04979
   thymine [cytosol] => thymine [mitochondria]
   Evidence: PMID 12838422, 168203, 3728675, 8438778, 12006583, 14747464, 16595656, 17187757, 17279066, 6778226, 7479738, 7419607, 1260500
   MetaNetX MNXR104853 Closed in the default model.

1962. MAR04998
   dGMP [mitochondria] => dGMP [cytosol]
   MetaNetX MNXR97322

1963. MAR05014
   dihydrothymine [mitochondria] => dihydrothymine [cytosol]
   Evidence: PMID 1260500
   MetaNetX MNXR105411 Closed in the default model.

1964. Transport of 5, 6-Dihydrothymine, Sodium Symport, EC 3.1.1.4
   dihydrothymine [cytosol] + Na+ [cytosol] => Na+ [extracellular] + dihydrothymine [extracellular] Closed in the default model.

1965. Transport of 5, 6-Dihydrothymine, Diffusion, EC 3.1.1.4
   dihydrothymine [cytosol] => dihydrothymine [extracellular] Closed in the default model.

1966. MAR05022
   NH4+ [cytosol] => NH4+ [mitochondria]
   Genes: RHAG or RHBG or RHCG
   Rhea 28750, 28747; MetaNetX MNXR101950 Closed in the default model.

1967. MAR05036
   guanosine [mitochondria] => guanosine [cytosol]
   Genes: SLC29A1
   Evidence: PMID 12838422, 12006583, 14747464, 16595656, 17187757, 17279066, 7479738
   MetaNetX MNXR100433

1968. MAR05037
   guanosine [cytosol] <=> guanosine [extracellular]
   Genes: SLC29A1 or SLC29A2
   Evidence: PMID 12838422, 12006583, 14747464, 16595656, 17187757, 17279066, 7479738
   MetaNetX MNXR100433

1969. MAR05129
   guanosine [extracellular] + Na+ [extracellular] => guanosine [cytosol] + Na+ [cytosol]
   Genes: SLC28A2 or SLC28A3
   Evidence: PMID 12856181, 10772724
   MetaNetX MNXR100435 Closed in the default model.

1970. MAR07729
   guanosine [cytosol] => guanosine [lysosome]
   Genes: SLC29A3
   MetaNetX MNXR100433 Closed in the default model.

1971. MAR06360
   guanosine [extracellular] + 2 Na+ [extracellular] => guanosine [cytosol] + 2 Na+ [cytosol]
   Genes: SLC28A3
   Evidence: PMID 12856181
   MetaNetX MNXR100436 Closed in the default model.

1972. Guanosine Transport in via Proton Symport Reversible
   guanosine [extracellular] + H+ [extracellular] => guanosine [cytosol] + H+ [cytosol]
   Genes: SLC28A3
   Rhea 29586, 29583; MetaNetX MNXR100434 Closed in the default model.

1973. MAR05043
   Pi [cytosol] + H+ [inner mitochondria] => H+ [mitochondria] + Pi [mitochondria]
   Genes: SLC25A3
   Evidence: PMID 14598172, 18406340, 2670944, 8132483
   MetaNetX MNXR102872

1974. MAR05222
   mitoApo-[ACP] [cytosol] => mitoApo-[ACP] [mitochondria] Closed in the default model.

1975. MAR05225
   STAR [mitochondria] => STAR [cytosol] Closed in the default model.

1976. MAR05224
   STAR [cytosol] => STAR [lysosome] Closed in the default model.

1977. MAR05304
   dTMP [cytosol] <=> dTMP [mitochondria]
   Evidence: PMID 17124168
   MetaNetX MNXR97806

1978. MAR05361
   propanoyl-CoA [cytosol] => propanoyl-CoA [mitochondria]
   MetaNetX MNXR103102 Closed in the default model.

1979. MAR06328
   ADP [cytosol] + ATP [mitochondria] => ADP [mitochondria] + ATP [cytosol]
   Genes: SLC25A5 or SLC25A4 or SLC25A6
   Evidence: PMID 1459, 18406340, 8132483, 14598172
   Rhea 35002, 34999; KEGG R00124; MetaNetX MNXR96123 Closed in the default model.

1980. MAR06338
   ATP [mitochondria] + dATP [cytosol] => ATP [cytosol] + dATP [mitochondria]
   Genes: SLC25A19
   Evidence: PMID 14598172
   MetaNetX MNXR97645 Closed in the default model.

1981. MAR06339
   ATP [mitochondria] + dGTP [cytosol] => ATP [cytosol] + dGTP [mitochondria]
   Genes: SLC25A19
   Evidence: PMID 14598172
   MetaNetX MNXR97670 Closed in the default model.

1982. MAR06340
   ATP [mitochondria] + dUTP [cytosol] => ATP [cytosol] + dUTP [mitochondria]
   Genes: SLC25A19
   Evidence: PMID 14598172
   MetaNetX MNXR97656 Closed in the default model.

1983. MAR06341
   ADP [mitochondria] + dATP [cytosol] => ADP [cytosol] + dATP [mitochondria]
   Genes: SLC25A19
   Evidence: PMID 14598172
   MetaNetX MNXR97638 Closed in the default model.

1984. MAR06342
   ADP [mitochondria] + dGTP [cytosol] => ADP [cytosol] + dGTP [mitochondria]
   Genes: SLC25A19
   Evidence: PMID 14598172
   MetaNetX MNXR97671 Closed in the default model.

1985. MAR06343
   ADP [mitochondria] + dUTP [cytosol] => ADP [cytosol] + dUTP [mitochondria]
   Genes: SLC25A19
   Evidence: PMID 14598172
   MetaNetX MNXR97655 Closed in the default model.

1986. MAR06438
   3-carboxy-alpha-chromanol [cytosol] <=> 3-carboxy-alpha-chromanol [mitochondria]

1987. MAR06454
   gamma-carboxyethyl-hydroxychroman [mitochondria] => gamma-carboxyethyl-hydroxychroman [cytosol]

1988. MAR06469
   13-carboxy-gamma-tocopherol [cytosol] => 13-carboxy-gamma-tocopherol [mitochondria]

1989. MAR06513
   FAD [mitochondria] + FADH2 [cytosol] => FAD [cytosol] + FADH2 [mitochondria]
   MetaNetX MNXR105454 Closed in the default model.

1990. MAR06517
   hydrogen-cyanide [cytosol] => hydrogen-cyanide [mitochondria]
   MetaNetX MNXR96957 Closed in the default model.

1991. MAR06890
   4-hydroxybenzoate [cytosol] <=> 4-hydroxybenzoate [mitochondria]

1992. MAR06902
   all-trans-decaprenyl-diphosphate [cytosol] <=> all-trans-decaprenyl-diphosphate [mitochondria]

1993. MAR07638
   H+ [cytosol] => H+ [mitochondria]
   Genes: SLC25A14 or UCP1 or SLC25A27 or UCP3 or UCP2
   MetaNetX MNXR100765

1994. MAR07708
   glyoxalate [cytosol] <=> glyoxalate [mitochondria]
   MetaNetX MNXR100306

1995. MAR07757
   succinyl-CoA [cytosol] + H+ [inner mitochondria] => H+ [mitochondria] + succinyl-CoA [mitochondria]
   Genes: DBI

1996. MAR07769
   SAH [cytosol] + SAM [mitochondria] <=> SAH [mitochondria] + SAM [cytosol]
   Genes: SLC25A26
   Evidence: PMID 14674884
   MetaNetX MNXR95811

1997. MAR07833
   ATP [mitochondria] + dTTP [cytosol] => ATP [cytosol] + dTTP [mitochondria]
   Genes: SLC25A19
   MetaNetX MNXR97657 Closed in the default model.

1998. MAR07834
   ADP [mitochondria] + dTTP [cytosol] => ADP [cytosol] + dTTP [mitochondria]
   Genes: SLC25A19
   MetaNetX MNXR97658 Closed in the default model.

1999. MAR07845
   ADP [mitochondria] + dCTP [cytosol] => ADP [cytosol] + dCTP [mitochondria]
   Genes: SLC25A19
   MetaNetX MNXR97668 Closed in the default model.

2000. MAR07846
   ATP [mitochondria] + dCTP [cytosol] => ATP [cytosol] + dCTP [mitochondria]
   Genes: SLC25A19
   MetaNetX MNXR97669 Closed in the default model.

2001. MAR07914
   10-formyl-THF-glu(5) [mitochondria] => 10-formyl-THF-glu(5) [cytosol]
   MetaNetX MNXR94668 Closed in the default model.

2002. MAR07915
   10-formyl-THF-glu(5) [cytosol] => 10-formyl-THF-glu(5) [lysosome]
   MetaNetX MNXR94668 Closed in the default model.

2003. MAR07917
   10-formyl-THF-glu(6) [mitochondria] => 10-formyl-THF-glu(6) [cytosol]
   MetaNetX MNXR94669 Closed in the default model.

2004. MAR07918
   10-formyl-THF-glu(6) [cytosol] => 10-formyl-THF-glu(6) [lysosome]
   MetaNetX MNXR94669 Closed in the default model.

2005. MAR07923
   10-formyl-THF-glu(7) [mitochondria] => 10-formyl-THF-glu(7) [cytosol]
   MetaNetX MNXR94670

2006. MAR07924
   10-formyl-THF-glu(7) [cytosol] => 10-formyl-THF-glu(7) [lysosome]
   MetaNetX MNXR94670

2007. MAR07995
   vitamin D2 [cytosol] <=> vitamin D2 [mitochondria]
   MetaNetX MNXR105201

2008. MAR07998
   25-hydroxyvitamin D2 [cytosol] <=> 25-hydroxyvitamin D2 [mitochondria]

2009. MAR08000
   (24R)-24,25-dihydroxycalciol [mitochondria] => (24R)-24,25-dihydroxycalciol [cytosol] Closed in the default model.

2010. MAR08007
   (24R)-24,25-dihydroxycalciol [cytosol] => (24R)-24,25-dihydroxycalciol [extracellular] Closed in the default model.

2011. MAR08001
   24R,25-dihyoxyvitamin D2 [mitochondria] => 24R,25-dihyoxyvitamin D2 [cytosol]

2012. MAR08002
   24R,25-dihyoxyvitamin D2 [cytosol] => 24R,25-dihyoxyvitamin D2 [extracellular]

2013. MAR08009
   calcidiol [cytosol] <=> calcidiol [mitochondria]

2014. MAR08089
   L-3-amino-isobutanoate [mitochondria] => L-3-amino-isobutanoate [cytosol]
   Genes: ABAT

2015. MAR08090
   L-3-amino-isobutanoate [cytosol] => L-3-amino-isobutanoate [extracellular]
   MetaNetX MNXR94853 Closed in the default model.

2016. 3-Amino-Isobutyrate Transport, Sodium Symport
   L-3-amino-isobutanoate [extracellular] + 2 Na+ [extracellular] <=> L-3-amino-isobutanoate [cytosol] + 2 Na+ [cytosol]
   Evidence: PMID 21501141, 15058382, 18195088

2017. 3-Amino-Isobutyrate Transport, Proton Symport
   H+ [extracellular] + L-3-amino-isobutanoate [extracellular] => H+ [cytosol] + L-3-amino-isobutanoate [cytosol]
   Evidence: PMID 21501141, 15058382, 18195088 Closed in the default model.

2018. MAR08120
   pentaglutamyl-folate(THF) [mitochondria] => pentaglutamyl-folate(THF) [cytosol]
   MetaNetX MNXR95093 Closed in the default model.

2019. MAR08119
   pentaglutamyl-folate(THF) [cytosol] => pentaglutamyl-folate(THF) [lysosome]
   MetaNetX MNXR95093 Closed in the default model.

2020. MAR08122
   hexaglutamyl-folate(DHF) [mitochondria] => hexaglutamyl-folate(DHF) [cytosol]
   MetaNetX MNXR95096 Closed in the default model.

2021. MAR08121
   hexaglutamyl-folate(DHF) [cytosol] => hexaglutamyl-folate(DHF) [lysosome]
   MetaNetX MNXR95096 Closed in the default model.

2022. MAR08124
   hexaglutamyl-folate(THF) [mitochondria] => hexaglutamyl-folate(THF) [cytosol]
   MetaNetX MNXR95105 Closed in the default model.

2023. MAR08123
   hexaglutamyl-folate(THF) [cytosol] => hexaglutamyl-folate(THF) [lysosome]
   MetaNetX MNXR95105 Closed in the default model.

2024. MAR08126
   heptaglutamyl-folate(DHF) [mitochondria] => heptaglutamyl-folate(DHF) [cytosol]
   MetaNetX MNXR95109

2025. MAR08125
   heptaglutamyl-folate(DHF) [cytosol] => heptaglutamyl-folate(DHF) [lysosome]
   MetaNetX MNXR95109

2026. MAR08128
   heptaglutamyl-folate(THF) [mitochondria] => heptaglutamyl-folate(THF) [cytosol]
   MetaNetX MNXR95112

2027. MAR08127
   heptaglutamyl-folate(THF) [cytosol] => heptaglutamyl-folate(THF) [lysosome]
   MetaNetX MNXR95112

2028. MAR08356
   acetaldehyde [cytosol] => acetaldehyde [mitochondria]
   MetaNetX MNXR95212 Closed in the default model.

2029. MAR08411
   O2- [cytosol] => O2- [mitochondria]
   MetaNetX MNXR102089 Closed in the default model.

2030. MAR08505
   lactaldehyde [cytosol] => lactaldehyde [mitochondria] Closed in the default model.

2031. MAR08510
   (R)-S-lactoylglutathione [cytosol] <=> (R)-S-lactoylglutathione [mitochondria]

2032. MAR08562
   indole-3-acetaldehyde [cytosol] => indole-3-acetaldehyde [mitochondria] Closed in the default model.

2033. MAR08614
   cob(II)alamin [cytosol] => cob(II)alamin [mitochondria]
   Genes: MMAA
   MetaNetX MNXR96476

2034. MAR08627
   N-acetyl-L-aspartate [mitochondria] => N-acetyl-L-aspartate [cytosol]
   MetaNetX MNXR101807 Closed in the default model.

2035. Transport of N-Acetyl-L-Aspartate
   3 Na+ [cytosol] + N-acetyl-L-aspartate [cytosol] => 3 Na+ [extracellular] + N-acetyl-L-aspartate [extracellular]
   Evidence: PMID 15836629 Closed in the default model.

2036. MAR08680
   corticosterone [cytosol] => corticosterone [mitochondria]
   MetaNetX MNXR96918 Closed in the default model.

2037. MAR08776
   hydroxypyruvate [cytosol] => hydroxypyruvate [mitochondria] Closed in the default model.

2038. MAR08848
   thiocyanate [mitochondria] => thiocyanate [cytosol]
   MetaNetX MNXR104749 Closed in the default model.

2039. MAR06514
   thiocyanate [cytosol] <=> thiocyanate [extracellular]

2040. MAR09174
   itaconate [cytosol] => itaconate [mitochondria] Closed in the default model.

2041. MAR09194
   agmatine [cytosol] <=> agmatine [mitochondria]

2042. MAR09675
   glycolate [mitochondria] <=> glycolate [cytosol]
   Rhea 29450, 29447

2043. MAR07705
   glycolate [cytosol] => glycolate [peroxisome]
   MetaNetX MNXR100333 Closed in the default model.

2044. Diffusion of Glycolate
   glycolate [cytosol] <=> glycolate [extracellular]
   Rhea 29450, 29447; MetaNetX MNXR100333

2045. MAR09676
   indoleacetate [mitochondria] => indoleacetate [cytosol] Closed in the default model.

2046. Transport of Indole-3-Acetate
   indoleacetate [cytosol] <=> indoleacetate [extracellular]

2047. MAR09677
   L-1-pyrroline-3-hydroxy-5-carboxylate [mitochondria] => L-1-pyrroline-3-hydroxy-5-carboxylate [cytosol] Closed in the default model.

2048. MAR01135
   20-COOH-LTB4 [cytosol] <=> 20-COOH-LTB4 [peroxisome]

2049. MAR01144
   5-oxo-6-trans-LTB4 [cytosol] <=> 5-oxo-6-trans-LTB4 [peroxisome]

2050. MAR01172
   3-oxo-10(R)-hydroxy-octadeca-(6E,8E,12Z)-trienoate [cytosol] <=> 3-oxo-10(R)-hydroxy-octadeca-(6E,8E,12Z)-trienoate [peroxisome]

2051. MAR01188
   5-oxo-(6E)-12-epi-LTB4 [cytosol] <=> 5-oxo-(6E)-12-epi-LTB4 [peroxisome]

2052. MAR01214
   3-oxo-10(S)-hydroxy-octadeca-(6E,8E,12Z)-trienoate [cytosol] <=> 3-oxo-10(S)-hydroxy-octadeca-(6E,8E,12Z)-trienoate [peroxisome]

2053. MAR01242
   20-COOH-10,11-dihydro-LTB4 [cytosol] => 20-COOH-10,11-dihydro-LTB4 [peroxisome] Closed in the default model.

2054. MAR01268
   10,11-dihydro-LTB4-CoA [cytosol] => 10,11-dihydro-LTB4-CoA [peroxisome] Closed in the default model.

2055. MAR01283
   10,11-dihydro-12-epi-LTB4 [cytosol] <=> 10,11-dihydro-12-epi-LTB4 [peroxisome]

2056. MAR01443
   (R)-mevalonate [cytosol] <=> (R)-mevalonate [peroxisome]
   Genes: SLC16A1
   Evidence: PMID 17180682
   MetaNetX MNXR105406

2057. MAR02067
   estrone-2,3-quinone [cytosol] => estrone-2,3-quinone [peroxisome] Closed in the default model.

2058. MAR02082
   estrone-3,4-quinone [cytosol] => estrone-3,4-quinone [peroxisome] Closed in the default model.

2059. MAR02093
   17beta-estradiol-3,4-quinone [cytosol] => 17beta-estradiol-3,4-quinone [peroxisome] Closed in the default model.

2060. MAR02104
   17beta-estradiol-2,3-quinone [cytosol] => 17beta-estradiol-2,3-quinone [peroxisome] Closed in the default model.

2061. MAR02407
   (6Z,9Z,12Z,15Z,18Z)-tetracosapentaenoyl-CoA [cytosol] <=> (6Z,9Z,12Z,15Z,18Z)-tetracosapentaenoyl-CoA [peroxisome]
   Genes: ABCD1

2062. MAR02509
   (6Z,9Z,12Z,15Z,18Z,21Z)-tetracosahexaenoyl-CoA [cytosol] <=> (6Z,9Z,12Z,15Z,18Z,21Z)-tetracosahexaenoyl-CoA [peroxisome]
   Genes: ABCD1

2063. MAR02547
   5-oxo-EPE [cytosol] <=> 5-oxo-EPE [peroxisome]

2064. MAR03008
   ATP [cytosol] + H2O [cytosol] + propanoyl-CoA [cytosol] => ADP [cytosol] + H+ [cytosol] + Pi [cytosol] + propanoyl-CoA [peroxisome]
   Genes: IDH3G or PDZD4 or ABCD1 or SLC6A8 or PNCK or DUSP9 or SSR4 or SRPK3 or BCAP31 or PLXNB3 or L1CAM
   Evidence: PMID 18619829
   MetaNetX MNXR106312 Closed in the default model.

2065. MAR03017
   (13Z)-eicosenoyl-CoA [cytosol] + ATP [cytosol] + H2O [cytosol] => (13Z)-eicosenoyl-CoA [peroxisome] + ADP [cytosol] + H+ [cytosol] + Pi [cytosol]
   Genes: IDH3G or PDZD4 or ABCD1 or SLC6A8 or PNCK or DUSP9 or SSR4 or SRPK3 or BCAP31 or PLXNB3 or L1CAM
   Evidence: PMID 18619829

2066. MAR03018
   tricosanoyl-CoA [cytosol] => tricosanoyl-CoA [peroxisome]
   Genes: ABCD1 Closed in the default model.

2067. MAR03020
   (15Z)-tetracosenoyl-CoA [cytosol] => (15Z)-tetracosenoyl-CoA [peroxisome]
   Genes: ABCD1

2068. MAR03021
   12,15,18,21-tetracosatetraenoyl-CoA [cytosol] => 12,15,18,21-tetracosatetraenoyl-CoA [peroxisome]
   Genes: ABCD1 Closed in the default model.

2069. MAR03022
   hexacosanoyl-CoA [cytosol] <=> hexacosanoyl-CoA [peroxisome]
   Genes: ABCD1
   Evidence: PMID 18757502
   MetaNetX MNXR124347

2070. MAR03023
   hexacosenoyl-CoA [cytosol] => hexacosenoyl-CoA [peroxisome]
   Genes: ABCD1

2071. MAR03024
   (9Z,12Z,15Z,18Z,21Z)-tetracosapentaenoyl-CoA [cytosol] <=> (9Z,12Z,15Z,18Z,21Z)-tetracosapentaenoyl-CoA [peroxisome]
   Genes: ABCD1

2072. MAR03025
   (9Z,12Z,15Z,18Z)-tetracosatetraenoyl-CoA [cytosol] <=> (9Z,12Z,15Z,18Z)-tetracosatetraenoyl-CoA [peroxisome]
   Genes: ABCD1

2073. MAR03473
   AMP [peroxisome] + ATP [cytosol] => AMP [cytosol] + ATP [peroxisome]
   Genes: SLC25A17
   Evidence: PMID 16756494, 9874197, 12445829, 14598172, 18406340, 9759482
   MetaNetX MNXR96124

2074. MAR03947
   H2O2 [cytosol] => H2O2 [peroxisome]
   MetaNetX MNXR98640 Closed in the default model.

2075. MAR03948
   isopentenyl-pPP [cytosol] <=> isopentenyl-pPP [peroxisome]

2076. MAR04469
   hydroxypyruvate [cytosol] => hydroxypyruvate [peroxisome]
   MetaNetX MNXR100702 Closed in the default model.

2077. MAR04890
   H2O [cytosol] => H2O [peroxisome]
   Evidence: PMID 3888072, 4684694
   Rhea 29670, 29667; MetaNetX MNXR98641 Closed in the default model.

2078. MAR04900
   O2 [cytosol] <=> O2 [peroxisome]
   MetaNetX MNXR102090

2079. MAR04908
   ADP [cytosol] + ATP [peroxisome] <=> ADP [peroxisome] + ATP [cytosol]
   Genes: NME1-NME2 or NME3 or NME4 or NME5 or NME7 or AK9 or NME6 or NME1 or NME2
   Evidence: PMID 1459, 18406340, 8132483, 14598172
   Rhea 35002, 34999; KEGG R00124; MetaNetX MNXR96123

2080. MAR04915
   CoA [cytosol] => CoA [peroxisome]
   Evidence: PMID 14598172
   MetaNetX MNXR96815 Closed in the default model.

2081. MAR04924
   CO2 [cytosol] <=> CO2 [peroxisome]
   Evidence: PMID 3888072, 911815
   MetaNetX MNXR96810

2082. MAR04945
   formyl-CoA [cytosol] <=> formyl-CoA [peroxisome]
   Evidence: PMID 11300510, 16171773, 18288723, 3768436, 911815

Subsystem: Transport reactions